palmitate biosynthesis I (type I fatty acid synthase) in an organism or community that the file does not name
Subsystem of Oscillatoria-nigro-viridis (paromita98/RECONSTRUCTION-OF-GENOME-SCALE-METABOLIC-MODEL), a genome-scale metabolic model of an organism or community that the file does not name. It holds 40 reactions and 16 genes.

- H+ + NADH + But-2-enoyl-[acyl-carrier protein] → NAD + Butyryl-ACP in the cytosol. Butyryl-[acyl-carrier protein]:malonyl-CoA C-acyltransferase(decarboxylating, oxoacyl- and enoyl-reducing) (EC 1.3.1.9), encoded by NC_019729_1_6474350_6475123. KEGG R04429; MetaNetX MNXR108883.
- H+ + Butyryl-ACP + Malonyl-acyl-carrierprotein- → CO2 + 3-Oxohexanoyl-[acp] + ACP in the cytosol. butyryl-[acyl-carrier protein]:malonyl-[acyl-carrier-protein] C-acyltransferase (decarboxylating) (EC 2.3.1.179, 2.3.1.41), encoded by NC_019729_1_1586408_1585446 or NC_019729_1_2585657_2584425. KEGG R04952; MetaNetX MNXR109245.
- NADP + D-3-Hydroxyhexanoyl-[acp] ⇌ H+ + NADPH + 3-Oxohexanoyl-[acp] in the cytosol. (3R)-3-Hydroxyhexanoyl-[acyl-carrier-protein]:NADP+ oxidoreductase (EC 1.1.1.100), encoded by NC_019729_1_5991092_5991823. KEGG R04953; MetaNetX MNXR94952.
- Acetyl-CoA + ACP ⇌ CoA + Acetyl-ACP in the cytosol. acetyl-CoA:[acyl-carrier-protein] S-acetyltransferase (EC 2.3.1.38), encoded by NC_019729_1_249961_246833 or NC_019729_1_4233343_4229900 or NC_019729_1_6194850_6190492 or NC_019729_1_6200910_6197599 or NC_019729_1_6204274_6201131 or NC_019729_1_6212099_6208905 or NC_019729_1_6216762_6213586 or NC_019729_1_6223836_6220591. KEGG R01624; MetaNetX MNXR95376.
- H+ + Malonyl-acyl-carrierprotein- + Acetyl-ACP → CO2 + Acetoacetyl-ACP + ACP in the cytosol. Acyl-[acyl-carrier-protein]:malonyl-[acyl-carrier-protein] C-acyltransferase (decarboxylating) (EC 2.3.1.179, 2.3.1.41), encoded by NC_019729_1_1586408_1585446 or NC_019729_1_2585657_2584425. KEGG R04355; MetaNetX MNXR100912.
- NADP + (R)-3-Hydroxybutanoyl-[acyl-carrier protein] ⇌ H+ + NADPH + Acetoacetyl-ACP in the cytosol. (3R)-3-Hydroxybutanoyl-[acyl-carrier protein]:NADP+ oxidoreductase (EC 1.1.1.100), encoded by NC_019729_1_5991092_5991823. KEGG R04533; MetaNetX MNXR94951.
- Malonyl-CoA + ACP → CoA + Malonyl-acyl-carrierprotein- in the cytosol. Malonyl-CoA:[acyl-carrier-protein] S-malonyltransferase (EC 2.3.1.39), no gene assigned. KEGG R01626; MetaNetX MNXR101421.
- H+ + Octanoyl-ACP + Malonyl-acyl-carrierprotein- → CO2 + 3-oxodecanoyl-acp + ACP in the cytosol. Octanoyl-[acyl-carrier protein]:malonyl-[acyl-carrier-protein] C-acyltransferase (decarboxylating) (EC 2.3.1.179, 2.3.1.41), encoded by NC_019729_1_1586408_1585446 or NC_019729_1_2585657_2584425. KEGG R04960; MetaNetX MNXR109251.
- H+ + NADPH + 3-oxodecanoyl-acp → NADP + (R)-3-Hydroxydecanoyl-[acyl-carrier protein] in the cytosol. (3R)-3-Hydroxydecanoyl-[acyl-carrier-protein]:NADP+ oxidoreductase (EC 1.1.1.100), encoded by NC_019729_1_5991092_5991823. KEGG R04534; MetaNetX MNXR94941.
- (R)-3-Hydroxydecanoyl-[acyl-carrier protein] ⇌ H2O + (2E)-Decenoyl-[acp] in the cytosol. (3R)-3-Hydroxybutanoyl-[acyl-carrier-protein] hydro-lyase (EC 2.3.1.86), no gene assigned. KEGG R04535; MetaNetX MNXR94876.
- H+ + NADH + (2E)-Decenoyl-[acp] → NAD + Decanoyl-ACP in the cytosol. Decanoyl-[acyl-carrier protein]:malonyl-CoA C-acyltransferase(decarboxylating, oxoacyl- and enoyl-reducing) (EC 1.3.1.9), encoded by NC_019729_1_6474350_6475123. KEGG R04961; MetaNetX MNXR109252.
- H+ + Decanoyl-ACP + Malonyl-acyl-carrierprotein- → CO2 + 3-oxododecanoyl-acp + ACP in the cytosol. Decanoyl-[acyl-carrier protein]:malonyl-[acyl-carrier-protein] C-acyltransferase (decarboxylating) (EC 2.3.1.179, 2.3.1.41), encoded by NC_019729_1_1586408_1585446 or NC_019729_1_2585657_2584425. KEGG R04963; MetaNetX MNXR109254.
- NADP + D-3-Hydroxydodecanoyl-[acp] ⇌ H+ + NADPH + 3-oxododecanoyl-acp in the cytosol. (3R)-3-Hydroxydodecanoyl-[acyl-carrier-protein]:NADP+ oxidoreductase (EC 1.1.1.100), encoded by NC_019729_1_5991092_5991823. KEGG R04964; MetaNetX MNXR94942.
- H2O + Decanoyl-ACP → H+ + ACP + Decanoate in the cytosol. fatty-acyl-ACP hydrolase (EC 3.1.2.14), no gene assigned. KEGG R08158; MetaNetX MNXR111735.
- H+ + NADPH + (2E)-Decenoyl-[acp] → NADP + Decanoyl-ACP in the cytosol. Decanoyl-[acyl-carrier protein]:malonyl-CoA C-acyltransferase(decarboxylating, oxoacyl- and enoyl-reducing and thioester-hydrolysing) (EC 1.3.1.39, 1.3.1.10), encoded by NC_019729_1_6474341_6475099. KEGG R04962; MetaNetX MNXR109253.
- H+ + Myristoyl-ACP + Malonyl-acyl-carrierprotein- → CO2 + 3-oxohexadecanoyl-acp + ACP in the cytosol. Tetradecanoyl-[acyl-carrier protein]:malonyl-[acyl-carrier-protein] C-acyltransferase (decarboxylating) (EC 2.3.1.179, 2.3.1.41), encoded by NC_019729_1_1586408_1585446 or NC_019729_1_2585657_2584425. KEGG R04968; MetaNetX MNXR109257.
- NADP + R-3-hydroxypalmitoyl-acyl-carrierprotein- ⇌ H+ + NADPH + 3-oxohexadecanoyl-acp in the cytosol. (3R)-3-Hydroxypalmitoyl-[acyl-carrier-protein]:NADP+ oxidoreductase (EC 1.1.1.100), encoded by NC_019729_1_5991092_5991823. KEGG R04543; MetaNetX MNXR94946.
- H+ + Dodecanoyl-ACP + Malonyl-acyl-carrierprotein- → CO2 + 3-oxotetradecanoyl-acp + ACP in the cytosol. dodecanoyl-[acyl-carrier-protein]:malonyl-[acyl-carrier-protein] C-acyltransferase (decarboxylating) (EC 2.3.1.179, 2.3.1.41), encoded by NC_019729_1_1586408_1585446 or NC_019729_1_2585657_2584425. KEGG R04726; MetaNetX MNXR109082.
- NADP + HMA ⇌ H+ + NADPH + 3-oxotetradecanoyl-acp in the cytosol. (3R)-3-Hydroxytetradecanoyl-[acyl-carrier-protein]:NADP+ oxidoreductase (EC 1.1.1.100), encoded by NC_019729_1_5991092_5991823. KEGG R04566; MetaNetX MNXR94944.
- H+ + Hexanoyl-ACP + Malonyl-acyl-carrierprotein- → CO2 + 3-oxooctanoyl-acp + ACP in the cytosol. hexanoyl-[acyl-carrier protein]:malonyl-[acyl-carrier-protein] C-acyltransferase (decarboxylating) (EC 2.3.1.179, 2.3.1.41), encoded by NC_019729_1_1586408_1585446 or NC_019729_1_2585657_2584425. KEGG R04957; MetaNetX MNXR109248.
- NADP + (R)-3-Hydroxyoctanoyl-[acyl-carrier protein] ⇌ H+ + NADPH + 3-oxooctanoyl-acp in the cytosol. (3R)-3-Hydroxyoctanoyl-[acyl-carrier-protein]:NADP+ oxidoreductase (EC 1.1.1.100), encoded by NC_019729_1_5991092_5991823. KEGG R04536; MetaNetX MNXR94953.
- H+ + NADH + (2E)-Dodecenoyl-[acp] → NAD + Dodecanoyl-ACP in the cytosol. Dodecanoyl-[acyl-carrier protein]:malonyl-CoA C-acyltransferase(decarboxylating, oxoacyl- and enoyl-reducing) (EC 1.3.1.9), encoded by NC_019729_1_6474350_6475123. KEGG R04724; MetaNetX MNXR109080.
- H2O + Dodecanoyl-ACP → H+ + ACP + ddca in the cytosol. Dodecanoyl-[acyl-carrier-protein] hydrolase (EC 3.1.2.21), encoded by NC_019729_1_3265960_3268197 or NC_019729_1_4676274_4674046 or NC_019763_1_259536_257080. KEGG R04014; MetaNetX MNXR108591.
- D-3-Hydroxyhexanoyl-[acp] ⇌ H2O + (2E)-Hexenoyl-[acp] in the cytosol. (3R)-3-Hydroxybutanoyl-[acyl-carrier-protein] hydro-lyase (EC 2.3.1.86), no gene assigned. KEGG R04954; MetaNetX MNXR94887.
- H+ + NADH + (2E)-Hexenoyl-[acp] → NAD + Hexanoyl-ACP in the cytosol. Hexanoyl-[acyl-carrier protein]:malonyl-CoA C-acyltransferase(decarboxylating, oxoacyl- and enoyl-reducing) (EC 1.3.1.9), encoded by NC_019729_1_6474350_6475123. KEGG R04955; MetaNetX MNXR109246.
- H+ + NADPH + (2E)-Hexenoyl-[acp] → NADP + Hexanoyl-ACP in the cytosol. Hexanoyl-[acyl-carrier protein]:oxoacyl- and enoyl-reducing and thioester-hydrolysing) (EC 1.3.1.39, 1.3.1.10), encoded by NC_019729_1_6474341_6475099. KEGG R04956; MetaNetX MNXR109247.
- R-3-hydroxypalmitoyl-acyl-carrierprotein- ⇌ H2O + (2E)-Hexadecenoyl-[acp] in the cytosol. (3R)-3-Hydroxypalmitoyl-[acyl-carrier-protein] hydro-lyase (EC 2.3.1.86), no gene assigned. KEGG R04544; MetaNetX MNXR94881.
- H+ + NADH + (2E)-Hexadecenoyl-[acp] → NAD + hexadecanoyl-acp in the cytosol. Hexadecanoyl-[acyl-carrier protein]:malonyl-CoA C-acyltransferase(decarboxylating, oxoacyl- and enoyl-reducing) (EC 1.3.1.9), encoded by NC_019729_1_6474350_6475123. KEGG R04969; MetaNetX MNXR109258.
- H+ + NADPH + (2E)-Hexadecenoyl-[acp] → NADP + hexadecanoyl-acp in the cytosol. Hexadecanoyl-[acyl-carrier protein:malonyl-CoA C-acyltransferase(decarboxylating, oxoacyl- and enoyl-reducing and thioester-hydrolysing) (EC 1.3.1.39, 1.3.1.10), encoded by NC_019729_1_6474341_6475099. KEGG R04970; MetaNetX MNXR109259.
- (R)-3-Hydroxyoctanoyl-[acyl-carrier protein] → H2O + (2E)-Octenoyl-[acp] in the cytosol. (3R)-3-Hydroxybutanoyl-[acyl-carrier-protein] hydro-lyase (EC 2.3.1.86), no gene assigned. KEGG R04537; MetaNetX MNXR94888.
- H+ + NADH + (2E)-Octenoyl-[acp] → NAD + Octanoyl-ACP in the cytosol. Octanoyl-[acyl-carrier protein]:malonyl-CoA C-acyltransferase(decarboxylating, oxoacyl- and enoyl-reducing) (EC 1.3.1.9), encoded by NC_019729_1_6474350_6475123. KEGG R04958; MetaNetX MNXR109249.
- H2O + Octanoyl-ACP → H+ + ACP + octanoate in the cytosol. fatty-acyl-ACP hydrolase (EC 3.1.2.14), no gene assigned. KEGG R08157; MetaNetX MNXR111734.
- H+ + NADPH + (2E)-Octenoyl-[acp] → NADP + Octanoyl-ACP in the cytosol. Octanoyl-[acyl-carrier protein]:malonyl-CoA C-acyltransferase(decarboxylating, oxoacyl- and enoyl-reducing and thioester-hydrolysing) (EC 1.3.1.39, 1.3.1.10), encoded by NC_019729_1_6474341_6475099. KEGG R04959; MetaNetX MNXR109250.
- HMA ⇌ H2O + (2E)-Tetradecenoyl-[acp] in the cytosol. (3R)-3-Hydroxypalmitoyl-[acyl-carrier-protein] hydro-lyase (EC 2.3.1.86), no gene assigned. KEGG R04568; MetaNetX MNXR94879.
- H+ + NADH + (2E)-Tetradecenoyl-[acp] → NAD + Myristoyl-ACP in the cytosol. Tetradecanoyl-[acyl-carrier protein]:malonyl-CoA C-acyltransferase(decarboxylating, oxoacyl- and enoyl-reducing) (EC 1.3.1.9), encoded by NC_019729_1_6474350_6475123. KEGG R04966; MetaNetX MNXR109255.
- H2O + Myristoyl-ACP → H+ + ACP + Myristic acid in the cytosol. fatty-acyl-ACP hydrolase (EC 3.1.2.14), no gene assigned. KEGG R08159; MetaNetX MNXR111736.
- H+ + NADPH + (2E)-Tetradecenoyl-[acp] → NADP + Myristoyl-ACP in the cytosol. Tetradecanoyl-[acyl-carrier protein]:malonyl-CoA C-acyltransferase(decarboxylating, oxoacyl- and enoyl-reducing and thioester-hydrolysing) (EC 1.3.1.39, 1.3.1.10), encoded by NC_019729_1_6474341_6475099. KEGG R04967; MetaNetX MNXR109256.
- H+ + NADPH + (2E)-Dodecenoyl-[acp] → NADP + Dodecanoyl-ACP in the cytosol. Dodecanoyl-[acyl-carrier protein]: malonyl-CoA C-acyltransferase(decarboxylating, oxoacyl- and enoyl-reducing and thioester-hydrolysing) (EC 1.3.1.39, 1.3.1.10), encoded by NC_019729_1_6474341_6475099. KEGG R04725; MetaNetX MNXR109081.
- H2O + Octadecanoyl-ACP → H+ + ACP + ocdca in the cytosol. fatty-acyl-ACP hydrolase (EC 3.1.2.14), no gene assigned.
- H2O + Stearoyl-[acyl-carrier protein] → H+ + ACP + ocdca in the cytosol. RXN-9548 (EC 3.1.2.14), no gene assigned.